AGORA2 Bacillus cereus VD140: Xenobiotics metabolism
Organism: Bacillus cereus VD140
45 reactions and 50 genes.

1. alcophosphamide:NAD+ oxidoreductase
   Aldophosphamide + proton + Nicotinamide adenine dinucleotide - reduced <=> Alcophosphamide + Nicotinamide adenine dinucleotide  (cytosol)
   Genes: WP_016117199.1 or IIY_RS22030 or WP_016118005.1 or IIY_RS09650 or IIY_RS13105

2. benzene-1,4-dicarboxylate, NADH:oxygen oxidoreductase
   1,4-Benzenedicarboxylic acid + proton + Nicotinamide adenine dinucleotide - reduced + O2 => (3S,4R)-3,4-Dihydroxycyclohexa-1,5-diene-1,4-dicarboxylate + Nicotinamide adenine dinucleotide  (cytosol)
   Genes: WP_016117475.1

3. 2-carboxybenzaldehyde dehydrogenase
   Water + Nicotinamide adenine dinucleotide + o-Formylbenzoic acid <=> 2 proton + Nicotinamide adenine dinucleotide - reduced + Phthalate  (cytosol)
   Genes: IIY_RS12060 or IIY_RS19010 or WP_016117900.1 or WP_000414846.1

4. Cycloeucalenol lyase (cyclopropane-decyclizing)
   Cycloeucalenol <=> Obtusifoliol  (cytosol)
   Genes: WP_016117599.1

5. Cyclohexylamine:oxygen oxidoreductase (deaminating)
   Cyclohexylamine + Water + O2 => Cyclohexanone + Hydrogen peroxide + Ammonium  (cytosol)
   Genes: WP_016118665.1 or IIY_RS22330

6. cyclohexane-1,2-dione acylhydrolase (decyclizing)
   6-Oxohexanoate + proton <=> Cyclohexan-1,2-dione + Water  (cytosol)
   Genes: IIY_RS28675 or WP_016119011.1

7. Acetyl-CoA:chloramphenicol O3-acetyltransferase
   Acetyl-CoA + Chloramphenicol <=> Chloramphenicol 3-acetate + Coenzyme A  (cytosol)
   Genes: WP_016118754.1 or IIY_RS23870

8. cis-3-Chloro-2-propene-1-ol:NAD+ oxidoreductase
   cis-3-Chloro-2-propene-1-ol + Nicotinamide adenine dinucleotide <=> cis-3-Chloroallyl aldehyde + proton + Nicotinamide adenine dinucleotide - reduced  (cytosol)
   Genes: WP_016118005.1 or IIY_RS22030 or IIY_RS09650 or WP_016117199.1 or IIY_RS13105

9. Cyromazine hydrolase
   Cyclopropylmelamine + Water + proton <=> N-Cyclopropylammeline + Ammonium  (cytosol)
   Genes: IIY_RS21815

10. N-Cyclopropylammeline Hydrolase
   N-Cyclopropylammeline + Water + proton <=> N-Cyclopropylammelide + Ammonium  (cytosol)
   Genes: IIY_RS21815

11. N-Cyclopropylammelide Hydrolase
   N-Cyclopropylammelide + Water + proton <=> Cyanuric acid + Cyclopropylamine  (cytosol)
   Genes: IIY_RS21815

12. Malonyl-CoA:3,4-dichloroaniline N-malonyltransferase
   3,4-Dichloroaniline + Malonyl-CoA <=> N-(3,4-Dichlorophenyl)-malonamate + Coenzyme A  (cytosol)
   Genes: WP_016118393.1 or IIY_RS17270

13. Dichloromethane chloride-lyase (chloride-hydrolysing)
   Dichloromethane + Water <=> 2 Hydrochloric Acid + formaldehyde  (cytosol)
   Genes: IIY_RS04825

14. formaldehyde:NAD+ oxidoreductase (mycothiol-formylating)
   formaldehyde + Mycothiol + Nicotinamide adenine dinucleotide <=> proton + Nicotinamide adenine dinucleotide - reduced + S-Formylmycothiol  (cytosol)
   Genes: IIY_RS12060 or WP_000414846.1 or IIY_RS19010 or WP_016117900.1

15. 5,6-dihydro-5-fluorouracil amidohydrolase
   5,6-Dihydro-5-fluorouracil + Water <=> alpha-Fluoro-beta-ureidopropionic acid + proton  (cytosol)
   Genes: IIY_RS09495 or IIY_RS17030 or IIY_RS03960

16. Diisopropyl-fluorophosphate fluorohydrolase
   Water + Isoflurophate <=> Diisopropyl phosphate + 2 proton + Hydrogen fluoride  (cytosol)
   Genes: WP_016118818.1

17. 5-deoxy-5-fluorocytidine aminohydrolase
   5-Deoxy-5-fluorocytidine + Water + proton <=> 5-Deoxy-5-fluorouridine + Ammonium  (cytosol)
   Genes: IIY_RS21080

18. S-adenosyl-L-methionine:erythromycin-D 3-O-methyltransferase
   S-Adenosyl-L-homocysteine + Erythromycin B + proton <=> S-Adenosyl-L-methionine + Erythromycin D  (cytosol)
   Genes: IIY_RS04875 or WP_000444389.1

19. S-adenosyl-L-methionine:erythromycin-C 3-O-methyltransferase
   S-Adenosyl-L-homocysteine + Erythromycin A + proton <=> S-Adenosyl-L-methionine + Erythromycin C  (cytosol)
   Genes: IIY_RS04875 or WP_000444389.1

20. ATP:5-fluorodeoxyuridine 5-phosphotransferase
   5-Fluorodeoxyuridine + ATP <=> 5-Fluorodeoxyuridine monophosphate + ADP  (cytosol)
   Genes: WP_000380494.1

21. 5-fluorouridine monophosphate:diphosphate phospho-alpha-D-ribosyl-transferase
   5-Fluorouracil + proton + 5-Phospho-alpha-D-ribose 1-diphosphate <=> 5-Fluorouridine monophosphate + Diphosphate  (cytosol)
   Genes: WP_000879025.1 or IIY_RS00140

22. ATP:guanidinoethyyl-methyl-phosphate phosphotransferase
   ATP + Guanidinoethyl methyl phosphate <=> ADP + proton + N-Phosphoguanidinoethyl methyl phosphate  (cytosol)
   Genes: IIY_RS20095

23. 2-hydroxybiphenyl-2-sulfinate sulfohydrolase
   Water + 2-(2-Hydroxyphenyl)benzenesulfinate <=> 2-Hydroxybiphenyl + proton + Sulfite  (cytosol)
   Genes: WP_002101282.1 or IIY_RS20205

24. Trichloroethanol:NAD+ Oxidoreductase, EC 1.1.1.1
   Chloral Hydrate + proton + Nicotinamide adenine dinucleotide - reduced => Trichloroethanol + Water + Nicotinamide adenine dinucleotide  (cytosol)
   Genes: IIY_RS13105 or WP_016117199.1 or WP_016118005.1 or IIY_RS09650 or IIY_RS22030

25. 4-Hydroxymethylsalicylaldehyde: NAD+ Oxidoreductase
   2-Hydroxy-4-hydroxymethyl-benzaldehyde + Water + Nicotinamide adenine dinucleotide <=> 4-Hydroxymethylsalicylate + 2 proton + Nicotinamide adenine dinucleotide - reduced  (cytosol)
   Genes: IIY_RS12060 or WP_000414846.1 or IIY_RS19010 or WP_016117900.1

26. 1-Hydroxy-2-naphthaldehyde: NAD+ Oxidoreductase
   1-Hydroxy-2-naphthaldehyde + Water + Nicotinamide adenine dinucleotide <=> 1-Hydroxy-2-naphthoate + 2 proton + Nicotinamide adenine dinucleotide - reduced  (cytosol)
   Genes: IIY_RS19010 or WP_016117900.1 or WP_000414846.1 or IIY_RS12060

27. 2-hydroxy-6-oxocyclohexane-1-carbonyl-CoA hydrolase (decyclizing)
   6-Oxo-2-hydroxycyclohexane-1-carboxyl-CoA + Water <=> 3-Hydroxypimelyl-CoA + proton  (cytosol)
   Genes: IIY_RS11760 or WP_000053341.1

28. 4-hydroxy-5-phenyltetrahydro-1,3-oxazin-2-one:NAD+ oxidoreductase
   4-Hydroxy-5-phenyltetrahydro-1,3-oxazin-2-one + Nicotinamide adenine dinucleotide <=> 5-Phenyl-1,3-oxazinane-2,4-dione + proton + Nicotinamide adenine dinucleotide - reduced  (cytosol)
   Genes: IIY_RS13105 or WP_016118005.1 or IIY_RS09650 or IIY_RS22030 or WP_016117199.1

29. 3-Isopropylbut-3-enoyl-CoA thioesterase
   3-Isopropylbut-3-enoyl-CoA + Water <=> 3-Isopropylbut-3-enoic acid + Coenzyme A + 2 proton  (cytosol)
   Genes: IIY_RS11760 or WP_000053341.1

30. Isopenicillin N epimerase?è
   Isopenicillin N <=> Penicillin N  (cytosol)
   Genes: WP_016117275.1 or WP_001025573.1

31. 2-Ketocyclohexane-1-carboxyl-CoA Hydrolase
   2-Oxocyclohexane-1-carbonyl-CoA + Water <=> 2 proton + Pimeloyl-CoA  (cytosol)
   Genes: IIY_RS11760 or WP_000053341.1

32. ATP:5-methyldeoxycytidine-5-phosphate phosphotransferase
   ATP + Deoxy-5-methylcytidylate <=> 5-Methyldeoxycytidine diphosphate + ADP  (cytosol)
   Genes: WP_001248061.1 or WP_000042668.1

33. 3-Methylsalicylaldehyde: NAD+ Oxidoreductase
   Water + 2-Hydroxy-3-methylbenzaldehyde + Nicotinamide adenine dinucleotide <=> 3-Methylsalicylate + 2 proton + Nicotinamide adenine dinucleotide - reduced  (cytosol)
   Genes: IIY_RS19010 or WP_016117900.1 or WP_000414846.1 or IIY_RS12060

34. 6-mercaptopurin:oxygen oxidoreductase
   Thiopurine + 2 Water + 2 O2 => 6-Thiourate + 2 Hydrogen peroxide  (cytosol)
   Genes: WP_000940067.1

35. 1-Naphthaldehyde: NAD+ Oxidoreductase
   1-Naphthaldehyde + Water + Nicotinamide adenine dinucleotide <=> alpha-Naphthoic acid + 2 proton + Nicotinamide adenine dinucleotide - reduced  (cytosol)
   Genes: IIY_RS12060 or WP_000414846.1 or IIY_RS19010 or WP_016117900.1

36. 2-Naphthaldehyde: NAD+ Oxidoreductase
   2-Naphthaldehyde + Water + Nicotinamide adenine dinucleotide <=> beta-Naphthoic acid + 2 proton + Nicotinamide adenine dinucleotide - reduced  (cytosol)
   Genes: IIY_RS12060 or WP_016117900.1 or IIY_RS19010 or WP_000414846.1

37. Penicillin hydrolase
   Water + Penicillin <=> proton + Penicilloic acid  (cytosol)
   Genes: IIY_RS03960 or IIY_RS17030 or IIY_RS09495

38. Penicillin G Hydrolase
   Water + Penicillin G => Benzylpenicilloic acid + proton  (cytosol)
   Genes: IIY_RS17030 or IIY_RS09495 or IIY_RS03960

39. Paraoxon Hydrolase
   Water + Paraoxon <=> 4-nitrophenolate + Diethylphosphoric acid + proton  (cytosol)
   Genes: WP_000687366.1 or IIY_RS05415

40. Parathion Hydrolase
   Water + Parathion <=> 4-nitrophenolate + Diethylthiophosphoric acid + proton  (cytosol)
   Genes: WP_000687366.1 or IIY_RS05415

41. 2-phenyl-1,3-propanediol monocarbamate:NAD+ oxidoreductase
   2-Phenyl-1,3-propanediol monocarbamate + Nicotinamide adenine dinucleotide <=> 3-Carbamoyl-2-phenylpropionaldehyde + proton + Nicotinamide adenine dinucleotide - reduced  (cytosol)
   Genes: IIY_RS13105 or WP_016117199.1 or IIY_RS09650 or WP_016118005.1 or IIY_RS22030

42. ATP:streptomycin 6-phosphotransferase
   ATP + Streptomycin <=> ADP + Streptomycin 6-phosphate  (cytosol)
   Genes: IIY_RS00045 or IIY_RS00050

43. trans-3-Chloro-2-propene-1-ol:NAD+ oxidoreductase
   Nicotinamide adenine dinucleotide + trans-3-Chloro-2-propene-1-ol <=> proton + Nicotinamide adenine dinucleotide - reduced + trans-3-Chloroallyl aldehyde  (cytosol)
   Genes: IIY_RS09650 or WP_016118005.1 or IIY_RS22030 or WP_016117199.1 or IIY_RS13105

44. 6-thioinosine 5-monophosphate:NAD+ oxidoreductase
   6-Thioinosine 5-monophosphate + Water + Nicotinamide adenine dinucleotide <=> 6-Thioxanthine 5-monophosphate + proton + Nicotinamide adenine dinucleotide - reduced  (cytosol)
   Genes: WP_000264088.1

45. ATP:viomycin O-phosphotransferase
   ATP + Viomycin <=> ADP + proton + O-Phosphoviomycin  (cytosol)
   Genes: WP_000085764.1 or WP_000715469.1 or WP_000977679.1 or IIY_RS21685

Genes: WP_016117199.1, IIY_RS22030, WP_016118005.1, IIY_RS09650, IIY_RS13105, WP_016117475.1, IIY_RS12060, IIY_RS19010, WP_016117900.1, WP_000414846.1, WP_016117599.1, WP_016118665.1, IIY_RS22330, IIY_RS28675, WP_016119011.1, WP_016118754.1, IIY_RS23870, IIY_RS21815, WP_016118393.1, IIY_RS17270, IIY_RS04825, IIY_RS09495, IIY_RS17030, IIY_RS03960, WP_016118818.1, IIY_RS21080, IIY_RS04875, WP_000444389.1, WP_000380494.1, WP_000879025.1, IIY_RS00140, IIY_RS20095, WP_002101282.1, IIY_RS20205, IIY_RS11760, WP_000053341.1, WP_016117275.1, WP_001025573.1, WP_001248061.1, WP_000042668.1, WP_000940067.1, WP_000687366.1, IIY_RS05415, IIY_RS00045, IIY_RS00050, WP_000264088.1, WP_000085764.1, WP_000715469.1, WP_000977679.1, IIY_RS21685